One subsystem of AGORA2 Escherichia coli UMN026, a genome-scale metabolic model of Escherichia coli UMN026, version 2.01: 16 reactions and 9 genes.

1. 1-deoxy-D-xylulose 5-phosphate synthase, EC 4.1.3.37
   Glyceraldehyde 3-phosphate + H+ + Pyruvate -> CO2 + 1-deoxy-D-xylulose 5-phosphate  (cytosol)
   Genes: 585056.7.662.peg

2. 1-deoxy-D-xylulose reductoisomerase, reversible, EC 1.1.1.267
   1-deoxy-D-xylulose 5-phosphate + H+ + NADPH <-> 2-C-methyl-D-erythritol 4-phosphate + NADP+  (cytosol)
   Genes: ECUMN_0170

3. 2-C-methyl-D-erythritol 4-phosphate cytidylyltransferase, EC 2.7.7.60
   2-C-methyl-D-erythritol 4-phosphate + CTP + H+ -> 4-(cytidine 5-diphospho)-2-C-methyl-D-erythritol + Diphosphate  (cytosol)
   Genes: ECUMN_3071

4. 4-(cytidine 5-diphospho)-2-C-methyl-D-erythritol kinase, EC 2.7.1.148
   4-(cytidine 5-diphospho)-2-C-methyl-D-erythritol + ATP -> 2-phospho-4-(cytidine 5-diphospho)-2-C-methyl-D-erythritol + ADP + H+  (cytosol)
   Genes: ECUMN_1505

5. 2-C-methyl-D-erythritol 2,4-cyclodiphosphate synthase, EC 4.6.1.12
   2-phospho-4-(cytidine 5-diphospho)-2-C-methyl-D-erythritol -> 2-C-methyl-D-erythritol 2,4-cyclodiphosphate + CMP  (cytosol)
   Genes: ECUMN_3070

6. 2C-methyl-D-erythritol 2,4 cyclodiphosphate dehydratase, EC 1.17.7.1
   2-C-methyl-D-erythritol 2,4-cyclodiphosphate + NADH -> 1-hydroxy-2-methyl-2-(E)-butenyl 4-diphosphate + H2O + NAD+  (cytosol)
   Genes: ECUMN_2835

7. 1-hydroxy-2-methyl-2-(E)-butenyl 4-diphosphate reductase (dmpp), EC 1.17.1.2
   1-hydroxy-2-methyl-2-(E)-butenyl 4-diphosphate + H+ + NADH -> Dimethylallyl diphosphate + H2O + NAD+  (cytosol)
   Genes: ECUMN_0030

8. 4-hydroxy-3-methylbut-2-enyl diphosphate reductase (NADP), reversible, EC 1.17.1.2
   1-hydroxy-2-methyl-2-(E)-butenyl 4-diphosphate + H+ + NADPH <-> Dimethylallyl diphosphate + H2O + NADP+  (cytosol)
   Genes: ECUMN_0030

9. 1-hydroxy-2-methyl-2-(E)-butenyl 4-diphosphate reductase (ipdp), EC 1.17.1.2
   1-hydroxy-2-methyl-2-(E)-butenyl 4-diphosphate + H+ + NADH -> H2O + Isopentenyl diphosphate + NAD+  (cytosol)
   Genes: ECUMN_0030

10. geranylgeranyltranstransferase, EC 2.5.1.81
   2-trans,6-trans,10-trans-geranylgeranyl diphosphate(3-) + Isopentenyl diphosphate -> all-trans-Pentaprenyl diphosphate + Diphosphate  (cytosol)
   Genes: ECUMN_3667

11. trans-pentaprenyltranstransferase, EC 2.5.1.90
   Isopentenyl diphosphate + all-trans-Pentaprenyl diphosphate -> all-trans-Hexaprenyl diphosphate + Diphosphate  (cytosol)
   Genes: ECUMN_3667

12. trans-hexaprenyltranstransferase, EC 2.5.1.30
   all-trans-Hexaprenyl diphosphate + Isopentenyl diphosphate -> all-trans-Heptaprenyl diphosphate + Diphosphate  (cytosol)
   Genes: ECUMN_3667

13. all-trans-Heptaprenyltransferase, EC 2.5.1.90
   all-trans-Heptaprenyl diphosphate + Isopentenyl diphosphate -> all-trans-Octaprenyl diphosphate + Diphosphate  (cytosol)
   Genes: ECUMN_3667

14. prenyl transferase, EC 2.5.1.30
   Farnesyl diphosphate + 4 Isopentenyl diphosphate -> all-trans-Heptaprenyl diphosphate + 4 Diphosphate  (cytosol)

15. isopentenyl-diphosphateNAD(P)+ oxidoreductase, EC 1.17.1.2
   1-hydroxy-2-methyl-2-(E)-butenyl 4-diphosphate + H+ + NADPH -> H2O + Isopentenyl diphosphate + NADP+  (cytosol)
   Genes: ECUMN_0030

16. solanesyl-diphosphate:4-hydroxybenzoate nonaprenyltransferase
   4-hydroxybenzoate + all-trans-Nonaprenyl diphosphate; solanesyl diphosphate <-> Nonaprenyl-4-hydroxybenzoate + Diphosphate  (cytosol)
   Genes: ECUMN_4574

Genes: ECUMN_1505, ECUMN_0030, ECUMN_0170, 585056.7.662.peg, ECUMN_3667, ECUMN_2835, ECUMN_3070, ECUMN_3071, ECUMN_4574

Subsystem: Terpenoid backbone biosynthesis